Riboflavin metabolism in Chitinophaga pinensis DSM 2588
Subsystem of KBase model GCF_000024005.1, a genome-scale metabolic model of Chitinophaga pinensis DSM 2588. It holds 9 reactions and 5 genes.
The model file names no subsystems; reactions are grouped by the subsystem or pathway that their identifiers have in BiGG, VMH, KEGG or MetaCyc, so a group may be only a fragment of its pathway.

1. D-ribulose 5-phosphate formate-lyase (L-3,4-dihydroxybutan-2-one 4-phosphate-forming) (rxn05040_c0), EC 4.1.99.12
   D-Ribulose5-phosphate => Formate + H+ + 3-4-dihydroxy-2-butanone4-phosphate  (cytosol)
   Genes: CPIN_RS29350
   KEGG R07281

2. 5-amino-6-(D-ribitylamino)uracil butanedionetransferase (rxn03080_c0), EC 2.5.1.78
   4--1-D-Ribitylamino-5-aminouracil + 3-4-dihydroxy-2-butanone4-phosphate <=> 2 H2O + Phosphate + H+ + 6-7-Dimethyl-8--1-D-ribityllumazine  (cytosol)
   Genes: CPIN_RS26995
   KEGG R04457

3. 6,7-Dimethyl-8-(1-D-ribityl)lumazine:6,7-dimethyl-8-(1-D-ribityl)lumazine 2,3-butanediyltransferase (rxn00048_c0), EC 2.5.1.9
   H+ + 2 6-7-Dimethyl-8--1-D-ribityllumazine => Riboflavin + 4--1-D-Ribitylamino-5-aminouracil  (cytosol)
   Genes: CPIN_RS08515
   KEGG R00066

4. ATP:riboflavin 5'-phosphotransferase (rxn00392_c0), EC 2.7.1.26
   ATP + Riboflavin <=> ADP + FMN + H+  (cytosol)
   Genes: CPIN_RS32260
   KEGG R00549

5. ATP:FMN adenylyltransferase (rxn00122_c0), EC 2.7.7.2
   ATP + FMN => PPi + FAD  (cytosol)
   Genes: CPIN_RS32260
   KEGG R00161

6. GTP 7,8-8,9-dihydrolase (diphosphate-forming) (rxn00300_c0), EC 3.5.4.25
   3 H2O + GTP => PPi + Formate + 3 H+ + 2,5-Diamino-6-(5'-phosphoribosylamino)-4-pyrimidineone  (cytosol)
   Genes: CPIN_RS29350
   KEGG R00425

7. 2,5-Diamino-6-hydroxy-4-(5-phosphoribosylamino)-pyrimidine 2-aminohydrolase (rxn02475_c0), EC 3.5.4.26
   H2O + H+ + 2,5-Diamino-6-(5'-phosphoribosylamino)-4-pyrimidineone => NH3 + 5-Amino-6--5-phosphoribosylaminouracil  (cytosol)
   Genes: CPIN_RS11130
   KEGG R03459

8. 5-amino-6-(5-phosphoribitylamino)uracil:NADP+ 1'-oxidoreductase (rxn02474_c0), EC 1.1.1.193
   NADP + 5-Amino-6--5-phosphoribitylaminouracil <=> NADPH + H+ + 5-Amino-6--5-phosphoribosylaminouracil  (cytosol)
   Genes: CPIN_RS11130
   KEGG R03458

9. pyrimidine phosphatase (rxn05039_c0), EC 3.1.3.-, 3.1.3.104
   H2O + 5-Amino-6--5-phosphoribitylaminouracil => Phosphate + 4--1-D-Ribitylamino-5-aminouracil  (cytosol)
   KEGG R07280